Phosphotransferase system (PTS) - Shewanella sp. W3-18-1
KEGG pathway shw02060
Organism: Shewanella sp. W3-18-1 (Prokaryotes > Bacteria > other Gammaproteobacteria > Shewanella)
The steps and any description are KEGG's general ones. This genome's genes are matched to them by orthology.
Class: Environmental Information Processing > Membrane transport

The phosphoenolpyruvate (PEP)-dependent phosphotransferase system (PTS) is a major mechanism used by bacteria for uptake of carbohydrates, particularly hexoses, hexitols, and disaccharides, where the source of energy is from PEP. The PTS consists of two general components, enzyme I (EI) and histidine phosphocarrier protein (HPr), and of membrane-bound sugar specific permeases (enzymes II). Each enzyme II (EII) complex consists of one or two hydrophobic integral membrane domains (domains C and D) and two hydrophilic domains (domains A and B). EII complexes may exist as distinct proteins or as a single multidomain protein. The PTS catalyzes the uptake of carbohydrates and their conversion into their respective phosphoesters during transport. There are four successive phosphoryl transfers in the PTS. Initial autophosphorylation of EI, using PEP as a substrate, is followed by transfer of the phosphoryl group from EI to HPr. EIIA catalyzes the self-phosphoryl transfer from HPr after which the phosphoryl group is transferred to histidine or cysteine residues of EIIB. The sugar is transported through the membrane-bound EIIC and is phosphorylated by the appropriate sugar-specific EIIB.

[Interactions and regulation (reference wiring, genes placed by orthology)]
* Sputw3181_1893 [ptsI] activates Sputw3181_1894 [ptsH] by phosphorylation.
* Sputw3181_1894 [ptsH] activates the complex of Sputw3181_1892 [crr] + Sputw3181_2761 [ptsG], Sputw3181_1892 [crr], Sputw3181_0431 [manY] and the complex of Sputw3181_0430 [levG] + Sputw3181_0432 [levE] by phosphorylation.
* The complex of Sputw3181_1892 [crr] + Sputw3181_2761 [ptsG] is linked to D-Glucose 6-phosphate (relation type not given).
* Sputw3181_0431 [manY] is linked to D-Mannose 6-phosphate (relation type not given).
* Sputw3181_1892 [crr] is linked to Maltose 6'-phosphate/D-Glucose 6-phosphate (relation type not given).
* The complex of Sputw3181_0430 [levG] + Sputw3181_0432 [levE] is linked to D-Fructose 1-phosphate (relation type not given).
* Sputw3181_1892 [crr] is linked to Arbutin 6-phosphate/Salicin 6-phosphate/6-Phospho-beta-D-glucosyl-(1,4)-D-glucose (relation type not given).
* Sputw3181_1892 [crr] is linked to N-Acetylmuramic acid 6-phosphate (relation type not given).
* Sputw3181_1892 [crr] is linked to alpha,alpha'-Trehalose 6-phosphate (relation type not given).
* D-Glucose is linked to the complex of Sputw3181_1892 [crr] + Sputw3181_2761 [ptsG] (relation type not given).
* D-Mannose is linked to Sputw3181_0431 [manY] (relation type not given).
* Maltose/D-Glucose is linked to Sputw3181_1892 [crr] (relation type not given).
* D-Fructose is linked to the complex of Sputw3181_0430 [levG] + Sputw3181_0432 [levE] (relation type not given).
* Sputw3181_3021 [ptsP] activates Sputw3181_3462 [ptsO] by phosphorylation.
* Sputw3181_3462 [ptsO] activates Sputw3181_3460 [ptsN] by phosphorylation.
* Arbutin/Salicin/Cellobiose is linked to Sputw3181_1892 [crr] (relation type not given).
* Nitrogen is linked to Sputw3181_3460 [ptsN] (relation type not given).
* alpha,alpha-Trehalose is linked to Sputw3181_1892 [crr] (relation type not given).
* N-Acetylmuramate is linked to Sputw3181_1892 [crr] (relation type not given).

[Genes]
* Sputw3181_1893: phosphoenolpyruvate--protein phosphotransferase [K08483; EC 2.7.3.9]
* Sputw3181_1894: Phosphotransferase system, phosphocarrier protein HPr [K02784]
* Sputw3181_1892: PTS system, glucose subfamily, IIA subunit [K02777; EC 2.7.1.-]
* Sputw3181_2761: PTS system, glucose-like IIB subunint [K02779; EC 2.7.1.199]
* Sputw3181_0431: PTS system, mannose/fructose/sorbose family, IIC subunit [K02795]
* Sputw3181_0432: PTS system sorbose subfamily IIB component [K11195; EC 2.7.1.202]
* Sputw3181_0430: PTS system, mannose/fructose/sorbose family, IID subunit [K02771]
* Sputw3181_3021: PTSINtr with GAF domain, PtsP [K08484; EC 2.7.3.9]
* Sputw3181_3462: Phosphotransferase system, phosphocarrier protein HPr [K08485]
* Sputw3181_3460: PTS IIA-like nitrogen-regulatory protein PtsN [K02806; EC 2.7.1.-]
